Cardiolipin Biosynthesis CL(i-12:0/i-18:0/i-24:0/i-24:0) (SMP0053323, PW054231)

Organism: Homo sapiens
Category: Disease

Summary
Cardiolipin (CL) is an important component of the inner mitochondrial membrane where it constitutes about 20% of the total lipid composition. It is essential for the optimal function of numerous enzymes that are involved in mitochondrial energy metabolism. (Wikipedia) Cardiolipin biosynthesis occurs mainly in the mitochondria, but there also exists an alternative synthesis route for CDP-diacylglycerol that takes place in the endoplasmic reticulum. This second route may supplement this pathway. All membrane-localized enzymes are coloured dark green in the image. First, dihydroxyacetone phosphate (or glycerone phosphate) from glycolysis is used by the cytosolic enzyme glycerol-3-phosphate dehydrogenase [NAD(+)] to synthesize sn-glycerol 3-phosphate. Second, the mitochondrial outer membrane enzyme glycerol-3-phosphate acyltransferase esterifies an acyl-group to the sn-1 position of sn-glycerol 3-phosphate to form 1-acyl-sn-glycerol 3-phosphate (lysophosphatidic acid or LPA). Third, the enzyme 1-acyl-sn-glycerol-3-phosphate acyltransferase converts LPA into phosphatidic acid (PA or 1,2-diacyl-sn-glycerol 3-phosphate) by esterifying an acyl-group to the sn-2 position of the glycerol backbone. PA is then transferred to the inner mitochondrial membrane to continue cardiolipin synthesis. Fourth, magnesium-dependent phosphatidate cytidylyltransferase catalyzes the conversion of PA into CDP-diacylglycerol. Fifth, CDP-diacylglycerol--glycerol-3-phosphate 3-phosphatidyltransferase synthesizes phosphatidylglycerophosphate (PGP). Sixth, phosphatidylglycerophosphatase and protein-tyrosine phosphatase dephosphorylates PGP to form phosphatidylglycerol (PG). Last, cardiolipin synthase catalyzes the synthesis of cardiolipin by transferring a phosphatidyl group from a second CDP-diacylglycerol to PG. It requires a divalent metal cation cofactor. Newly synthesized cardiolipins undergo remodeling, a process carried out by the enzyme tafazzin. A mutated tafazzin gene disrupts this post-synthetic remodeling and causes Barth syndrome (BTHS), an X-linked human disease (PMID: 16973164). BTHS patients seem to lack acyl specificity and consequently, many potential cardiolipin species can exist (PMID: 16226238).

Reactions
1. NADH + Dihydroxyacetone phosphate + Hydrogen Ion => NAD + Glycerol 3-phosphate; catalysed by Glycerol-3-phosphate dehydrogenase [NAD(+)], cytoplasmic (GPD1)
2. Isododecanoyl-CoA + Glycerol 3-phosphate => Coenzyme A + LPA(i-12:0/0:0); catalysed by Glycerol-3-phosphate acyltransferase 1, mitochondrial (GPAM)
3. LPA(i-12:0/0:0) + Isooctadecanoyl-CoA => Coenzyme A + PA(i-12:0/i-18:0); catalysed by 1-acyl-sn-glycerol-3-phosphate acyltransferase epsilon (AGPAT5)
4. Cytidine triphosphate + PA(i-12:0/i-18:0) => CDP-DG(i-12:0/i-18:0) + Pyrophosphate; catalysed by Phosphatidate cytidylyltransferase 2 (CDS2); EC 2.7.7.41
5. CDP-DG(i-12:0/i-18:0) + Glycerol 3-phosphate => Cytidine monophosphate + PGP(i-12:0/i-18:0); catalysed by CDP-diacylglycerol--glycerol-3-phosphate 3-phosphatidyltransferase, mitochondrial (PGS1); EC 2.7.8.5
6. Water + PGP(i-12:0/i-18:0) => PG(i-12:0/i-18:0) + Phosphate; catalysed by Phosphatidylglycerophosphatase and protein-tyrosine phosphatase 1 (PTPMT1)
7. CDP-DG(i-24:0/i-24:0) + PG(i-12:0/i-18:0) => Cytidine monophosphate + CL(i-12:0/i-18:0/i-24:0/i-24:0); catalysed by Cardiolipin synthase (CRLS1)

Linked pathways
Glycolysis via Dihydroxyacetone phosphate

Proteins
Phosphatidate cytidylyltransferase 2 (CDS2, O95674); Cardiolipin synthase (CRLS1, Q9UJA2); CDP-diacylglycerol--glycerol-3-phosphate 3-phosphatidyltransferase, mitochondrial (PGS1, Q32NB8); Glycerol-3-phosphate acyltransferase 1, mitochondrial (GPAM, Q9HCL2); Glycerol-3-phosphate dehydrogenase [NAD(+)], cytoplasmic (GPD1, P21695); Phosphatidylglycerophosphatase and protein-tyrosine phosphatase 1 (PTPMT1, Q8WUK0); 1-acyl-sn-glycerol-3-phosphate acyltransferase epsilon (AGPAT5, Q9NUQ2)

Metabolites
CDP-DG(i-12:0/i-18:0); CDP-DG(i-24:0/i-24:0); CL(i-12:0/i-18:0/i-24:0/i-24:0); Coenzyme A; Cytidine monophosphate; Cytidine triphosphate; Dihydroxyacetone phosphate; Glycerol 3-phosphate; Hydrogen Ion; Isododecanoyl-CoA; Isooctadecanoyl-CoA; LPA(i-12:0/0:0); NAD; NADH; PA(i-12:0/i-18:0); PG(i-12:0/i-18:0); PGP(i-12:0/i-18:0); Phosphate; Pyrophosphate; Water

References
PMID 16678169, PMID 21173190, PMID 22409430, PMID 18238778, PMID 16460752, PMID 24549054, PMID 7772607, PMID 14702039, PMID 17974005